Cell wall biosynthesis in Escherichia coli O55 H7 str CB9615
Subsystem of AGORA2 Escherichia coli O55 H7 str CB9615, a genome-scale metabolic model of Escherichia coli O55 H7 str CB9615, version 2.01. It holds 36 reactions and 22 genes.

1. Ethanolamine ammonia-lyase, EC 4.3.1.7
   Ethanolamine -> Acetaldehyde + Ammonium  (cytosol)
   Genes: G2583_RS15280 or G2583_RS15275

2. glucosamine-1-phosphate N-acetyltransferase, EC 2.3.1.157
   Acetyl-CoA + D-Glucosamine 1-phosphate -> N-Acetyl-D-glucosamine 1-phosphate + CoA + H+  (cytosol)
   Genes: 701177.3.4546_5_4.peg

3. glutamine synthetase (uaaAgld), EC 6.3.1.2
   ATP + Ammonium + Undecaprenyl-diphospho-N-acetylmuramoyl-(N-acetylglucosamine)-L-alanyl-D-glutamyl-L-lysyl-D-alanyl-D-alanine -> ADP + H+ + phosphate + Undecaprenyl-diphospho-N-acetylmuramoyl-(N-acetylglucosamine)-L-alanyl-D-glutaminyl-L-lysyl-D-alanyl-D-alanine  (cytosol)
   Genes: G2583_RS24030

4. 3-hydroxybutyryl-CoA dehydrogenase, EC 1.1.1.157
   3-hydroxyadipyl-CoA + NAD+ -> 2 H+ + NADH + 3-Oxoadipyl-CoA  (cytosol)

5. Hexadecanoyl(palmitoyl)-glycerol-3-phosphate O-acyltransferase
   Glycerol 3-phosphate + fa6coa,Iso-C16:0 CoA Isohexadecanoyl-CoA <-> 1-hexadecanoyl-sn-glycerol 3-phosphate + CoA  (cytosol)
   Genes: G2583_RS25050 or (G2583_RS06890 and G2583_RS19465)

6. phosphoglucosamine mutase, EC 5.4.2.10
   D-Glucosamine 1-phosphate <-> D-Glucosamine 6-phosphate  (cytosol)
   Genes: 701177.3.3916_3.peg

7. Stearoyl-glycerol-3-phosphate O-acyltransferase
   Glycerol 3-phosphate + Stearoyl-CoA (n-C18:0CoA) -> 1-octadecanoyl-sn-glycerol 3-phosphate + CoA  (cytosol)
   Genes: G2583_RS25050 or (G2583_RS19465 and G2583_RS06890)

8. Tetradecanoyl-CoA(myristoyl)-glycerol-3-phosphate O-acyltransferase
   Glycerol 3-phosphate + Tetradecanoyl-CoA (n-C14:0CoA) <-> 1-tetradecanoyl-sn-glycerol 3-phosphate + CoA  (cytosol)
   Genes: G2583_RS25050 or (G2583_RS06890 and G2583_RS19465)

9. dTDP-4-amino-4,6-dideoxy-D-glucose transaminase, EC 2.6.1.59
   dTDP-4-dehydro-6-deoxy-alpha-D-glucose(2-) + L-glutamate -> 2-Oxoglutarate + dTDP-4-amino-4,6-dideoxy-D-galactose  (cytosol)
   Genes: G2583_RS23620

10. dTDP-4-amino-4,6-dideoxy-D-glucose acetyltransferase, EC 2.3.1.210
   Acetyl-CoA + dTDP-4-amino-4,6-dideoxy-D-galactose -> CoA + dTDP-4-acetamido-4,6-dideoxy-D-galactose + H+  (cytosol)
   Genes: G2583_RS23615

11. DTDP-4-Dehydrorhamnose 3, 5-Epimerase, EC 5.1.3.13
   dTDP-4-dehydro-6-deoxy-alpha-D-glucose(2-) -> dTDP-4-dehydro-6-deoxy-L-mannose(2-)  (cytosol)

12. myristoyl-lipoteichoic acid synthesis (n=24), linked, N-acetylglucosamine substituted, EC 2.7.8.-
   Myristoyllipoteichoic acid (n=24), linked, unsubstituted + 24 UDP-N-acetyl-alpha-D-glucosamine(2-) <-> 24 H+ + Myristoyllipoteichoic acid (n=24), linked, N-acetyl-D-glucosamine + 24 UDP  (cytosol)
   Genes: G2583_RS23585

13. palmitoyl-lipoteichoic acid synthesis (n=24), linked, N-acetylglucosamine substituted, EC 2.7.8.-
   Palmitoyllipoteichoic acid (n=24), linked, unsubstituted + 24 UDP-N-acetyl-alpha-D-glucosamine(2-) <-> 24 H+ + Palmitoyllipoteichoic acid (n=24), linked, N-acetyl-D-glucosamine + 24 UDP  (cytosol)
   Genes: G2583_RS23585

14. stearoyl-lipoteichoic acid synthesis (n=24), linked, N-acetylglucosamine substituted, EC 2.7.8.-
   Stearoyllipoteichoic acid (n=24), linked, unsubstituted + 24 UDP-N-acetyl-alpha-D-glucosamine(2-) <-> 24 H+ + Stearoyllipoteichoic acid (n=24), linked, N-acetyl-D-glucosamine + 24 UDP  (cytosol)
   Genes: G2583_RS23585

15. anteisopentadecanoyl-lipoteichoic acid synthesis (n=24), linked, N-acetylglucosamine substituted, EC 2.7.8.-
   Anteisopentadecanoyllipoteichoic acid (n=24), linked, unsubstituted + 24 UDP-N-acetyl-alpha-D-glucosamine(2-) <-> Anteisopentadecanoyllipoteichoic acid (n=24), linked, N-acetyl-D-glucosamine + 24 H+ + 24 UDP  (cytosol)
   Genes: G2583_RS23585

16. anteisoheptadecanoyl-lipoteichoic acid synthesis (n=24), linked, N-acetylglucosamine substituted, EC 2.7.8.-
   Anteisoheptadecanoyllipoteichoic acid (n=24), linked, unsubstituted + 24 UDP-N-acetyl-alpha-D-glucosamine(2-) <-> Anteisoheptadecanoyllipoteichoic acid (n=24), linked, N-acetyl-D-glucosamine + 24 H+ + 24 UDP  (cytosol)
   Genes: G2583_RS23585

17. isotetradecanoyl-lipoteichoic acid synthesis (n=24), linked, N-acetylglucosamine substituted, EC 2.7.8.-
   Isotetradecanoyllipoteichoic acid (n=24), linked, unsubstituted + 24 UDP-N-acetyl-alpha-D-glucosamine(2-) <-> 24 H+ + Isotetradecanoyllipoteichoic acid (n=24), linked, N-acetyl-D-glucosamine + 24 UDP  (cytosol)
   Genes: G2583_RS23585

18. isopentadecanoyl-lipoteichoic acid synthesis (n=24), linked, N-acetylglucosamine substituted, EC 2.7.8.-
   Isopentadecanoyllipoteichoic acid (n=24), linked, unsubstituted + 24 UDP-N-acetyl-alpha-D-glucosamine(2-) <-> 24 H+ + Isopentadecanoyllipoteichoic acid (n=24), linked, N-acetyl-D-glucosamine + 24 UDP  (cytosol)
   Genes: G2583_RS23585

19. isohexadecanoyl-lipoteichoic acid synthesis (n=24), linked, N-acetylglucosamine substituted, EC 2.7.8.-
   Isohexadecanoyllipoteichoic acid (n=24), linked, unsubstituted + 24 UDP-N-acetyl-alpha-D-glucosamine(2-) <-> 24 H+ + Isohexadecanoyllipoteichoic acid (n=24), linked, N-acetyl-D-glucosamine + 24 UDP  (cytosol)
   Genes: G2583_RS23585

20. isoheptadecanoyl-lipoteichoic acid synthesis (n=24), linked, N-acetylglucosamine substituted, EC 2.7.8.-
   Isoheptadecanoyllipoteichoic acid (n=24), linked, unsubstituted + 24 UDP-N-acetyl-alpha-D-glucosamine(2-) <-> 24 H+ + Isoheptadecanoyllipoteichoic acid (n=24), linked, N-acetyl-D-glucosamine + 24 UDP  (cytosol)
   Genes: G2583_RS23585

21. UDP-N-acetylenolpyruvoylglucosamine reductase, EC 1.1.1.158
   H+ + NADPH + UDP-N-acetyl-3-O-(1-carboxyvinyl)-D-glucosamine -> NADP+ + UDP-N-acetylmuramate  (cytosol)
   Genes: G2583_RS24645

22. UDP-N-acetylmuramoyl-L-alanine synthetase, EC 6.3.2.8
   L-alanine + ATP + UDP-N-acetylmuramate -> ADP + H+ + phosphate + UDP-N-acetylmuramoyl-L-alanine  (cytosol)
   Genes: G2583_RS00485

23. UDP-N-acetylmuramoyl-L-alanyl-D-glutamate synthetase, EC 6.3.2.9
   ATP + D-Glutamate + UDP-N-acetylmuramoyl-L-alanine -> ADP + H+ + phosphate + UDP-N-acetylmuramoyl-L-alanyl-D-glutamate  (cytosol)
   Genes: G2583_RS00470

24. UDP-N-acetylmuramoyl-L-alanyl-D-glutamyl-meso-2,6-diaminopimelate synthetase, EC 6.3.2.13
   meso-2,6-Diaminoheptanedioate + ATP + UDP-N-acetylmuramoyl-L-alanyl-D-glutamate -> ADP + H+ + phosphate + UDP-N-acetylmuramoyl-L-alanyl-D-gamma-glutamyl-meso-2,6-diaminopimelate  (cytosol)
   Genes: G2583_RS00455

25. UDP-N-acetylmuramoyl-L-alanyl-D-glutamyl-meso-2,6-diaminopimeloyl-D-alanyl-D-alanine synthetase, EC 6.3.2.15
   D-Alanyl-D-alanine + ATP + UDP-N-acetylmuramoyl-L-alanyl-D-gamma-glutamyl-meso-2,6-diaminopimelate -> ADP + H+ + phosphate + UDP-N-acetylmuramoyl-L-alanyl-D-glutamyl-meso-2,6-diaminopimeloyl-D-alanyl-D-alanine  (cytosol)

26. phospho-N-acetylmuramoyl-pentapeptide-transferase (meso-2,6-diaminopimelate), EC 2.7.8.13
   Undecaprenyl phosphate + UDP-N-acetylmuramoyl-L-alanyl-D-glutamyl-meso-2,6-diaminopimeloyl-D-alanyl-D-alanine -> Undecaprenyl-diphospho-N-acetylmuramoyl-L-alanyl-D-glutamyl-meso-2,6-diaminopimeloyl-D-alanyl-D-alanine + UMP  (cytosol)
   Genes: G2583_RS00465

27. UDP-N-acetylglucosamine-N-acetylmuramyl-(pentapeptide)pyrophosphoryl-undecaprenol N-acetylglucosamine transferase, EC 2.4.1.227
   UDP-N-acetyl-alpha-D-glucosamine(2-) + Undecaprenyl-diphospho-N-acetylmuramoyl-L-alanyl-D-glutamyl-meso-2,6-diaminopimeloyl-D-alanyl-D-alanine -> H+ + Undecaprenyl-diphospho-N-acetylmuramoyl-(N-acetylglucosamine)-L-ala-D-glu-meso-2,6-diaminopimeloyl-D-ala-D-ala + UDP  (cytosol)
   Genes: G2583_RS00480

28. glutamine synthetase (uaagmda), EC 6.3.1.2
   ATP + Ammonium + Undecaprenyl-diphospho-N-acetylmuramoyl-(N-acetylglucosamine)-L-ala-D-glu-meso-2,6-diaminopimeloyl-D-ala-D-ala -> ADP + H+ + phosphate + Undecaprenyl-diphospho-N-acetylmuramoyl-(N-acetylglucosamine)-L-alanyl-D-glutaminyl-meso-2,6-diaminopimeloyl-D-alanyl-D-alanine  (cytosol)
   Genes: G2583_RS24030

29. Peptidoglycan subunit synthesis
   Peptidoglycan polymer (n-1 subunits) + H+ + Undecaprenyl-diphospho-N-acetylmuramoyl-(N-acetylglucosamine)-L-ala-D-glu-meso-2,6-diaminopimeloyl-D-ala-D-ala -> Peptidoglycan polymer (n subunits) + CO2 + Undecaprenyl diphosphate  (cytosol)
   Genes: G2583_RS21055 or G2583_RS00780

30. undecaprenyl-diphosphatase, EC 3.6.1.27
   H2O + Undecaprenyl diphosphate -> H+ + phosphate + Undecaprenyl phosphate  (cytosol)
   Genes: G2583_RS19455

31. UDP-N-acetylglucosamine:undecaprenylphosphate N-acetylglucosamine -1-phosphate transferase, EC 2.7.8.33
   UDP-N-acetyl-alpha-D-glucosamine(2-) + Undecaprenyl phosphate -> UMP + Undecaprenyl diphospho N-acetyl-glucosamine  (cytosol)
   Genes: G2583_RS23585

32. phospho-N-acetylmuramoyl-pentapeptide-transferase (gamma-glutamate), EC 2.7.8.13
   UDP-N-acetylmuramoyl-L-alanyl-gamma-D-glutamyl-L-lysyl-D-alanyl-D-alanine + Undecaprenyl phosphate -> Undecaprenyl-diphospho-N-acetylmuramoyl-L-alanyl-gamma-D-glutamyl-L-lysyl-D-alanyl-D-alanine + UMP  (cytosol)
   Genes: G2583_RS00465

33. UDP-N-acetylglucosamine-N-acetylmuramyl-(pentapeptide)pyrophosphoryl-undecaprenol N-acetylglucosamine transferase, EC 2.4.1.227
   Undecaprenyl-diphospho-N-acetylmuramoyl-L-alanyl-gamma-D-glutamyl-L-lysyl-D-alanyl-D-alanine + UDP-N-acetyl-alpha-D-glucosamine(2-) -> H+ + Undecaprenyl-diphospho-N-acetylmuramoyl-(N-acetylglucosamine)-L-alanyl-gamma-D-glutamyl-L-lysyl-D-alanyl-D-alanine + UDP  (cytosol)
   Genes: G2583_RS00480

34. glutamine synthetase (uaaGgla), EC 6.3.1.2
   ATP + Ammonium + Undecaprenyl-diphospho-N-acetylmuramoyl-(N-acetylglucosamine)-L-alanyl-gamma-D-glutamyl-L-lysyl-D-alanyl-D-alanine -> ADP + H+ + phosphate + Undecaprenyl-diphospho-N-acetylmuramoyl-(N-acetylglucosamine)-L-alanyl-D-isoglutaminyl-L-lysyl-D-alanyl-D-alanine  (cytosol)
   Genes: G2583_RS24030

35. Undecaprenyl diphosphate synthase, EC 2.5.1.31
   Farnesyl diphosphate + 8 Isopentenyl diphosphate -> 8 Diphosphate + Undecaprenyl diphosphate  (cytosol)
   Genes: G2583_RS00895

36. URFGTT, EC 2.1.1.-
   2-Octaprenyl-6-methoxy-1,4-benzoquinone + S-Adenosyl-L-methionine -> 2-Octaprenyl-3-methyl-6-methoxy-1,4-benzoquinone + S-Adenosyl-L-homocysteine + H+  (cytosol)
   Genes: 701177.3.4641_13.peg